SRR9220484.asm1 (Gibbons-Lab/2021_microbiome_course_data), a genome-scale metabolic model of an organism or community that the file does not name: subsystems with one or two reactions
The model file names no subsystems; reactions are grouped by the subsystem or pathway that their identifiers have in BiGG, VMH, KEGG or MetaCyc, so a group may be only a fragment of its pathway.

1. R Propane 1 2 diol dehydratase
   (R)-Propane-1,2-diol => H2O + Propanal  (cytosol)
   Genes: k141_27_90 and k141_27_91 and k141_27_92 and k141_27_93 and k141_27_94
2. Methylmalonate-semialdehyde dehydrogenase (propanol), EC 1.2.1.87
   CoA + NAD+ + Propanal => H+ + NADH + Propanoyl-CoA  (cytosol)
   Genes: k141_104_172 or k141_27_101 or k141_70_102
Subsystem: 1 2 Propanediol Catabolism

1. 1,3-propanediol dehydrogenase
   H+ + L-Lactaldehyde + NADPH <=> 1,3-Propanediol + NADP+  (cytosol)
   Genes: k141_7_247
2. Manose epimerase
   D-Mannose <=> D-Glucose  (cytosol)
   Genes: k141_115_27
Subsystem: Alternate Carbon

1. 2-dehydropantoate formaldehyde-lyase (3-methyl-2-oxobutanoate-forming), EC 2.1.2.11, 4.1.2.12
   2-Dehydropantoate <=> 3-Methyl-2-oxobutanoate + Formaldehyde  (cytosol)
   Genes: k141_35_6
2. Pantoate---beta-alanine ligase, EC 6.3.2.1
   Beta-Alanine + ATP + (R)-Pantoate => AMP + H+ + (R)-Pantothenate + Diphosphate  (cytosol)
   Genes: k141_35_7
Subsystem: Pantothenate and CoA biosynthesis

1. 2 succinyl 6 hydroxy 2 4 cyclohexadiene 1 carboxylate synthase, EC 2.2.1.9, 2.5.1.64, 4.1.1.71, 4.1.3.-, 4.2.99.20
   2-Oxoglutarate + H+ + Isochorismate <=> 2-Succinyl-6-hydroxy-2,4-cyclohexadiene-1-carboxylate + CO2 + Pyruvate  (cytosol)
   Genes: k141_104_15
2. R05611
   All-trans-Heptaprenyl diphosphate + Isopentenyl diphosphate => All-trans-Octaprenyl diphosphate + Diphosphate  (cytosol)
   Genes: k141_7_77
Subsystem: Ubiquinone and other terpenoid-quinone biosynthesis

1. 3-Aminopropanoate 2-oxoglutarate aminotransferase
   2-Oxoglutarate + Beta-Alanine <=> L-Glutamate + Malonate semialdehyde  (cytosol)
   Genes: k141_109_35 or k141_30_8
Subsystem: Alanine, aspartate and glutamate metabolism

1. 3-oxoadipyl-CoA thiolase, EC 2.3.1.16, 2.3.1.174
   CoA + 3-Oxoadipyl-CoA => Acetyl-CoA + Succinyl-CoA  (cytosol)
   Genes: k141_30_185 or k141_3_11
2. 4 carboxymuconolactone decarboxylase, EC 4.1.1.44
   4-Carboxymuconolactone + H+ => 5-Oxo-4,5-dihydrofuran-2-acetate + CO2  (cytosol)
   Genes: k141_47_188
Subsystem: Benzoate degradation

1. 4-Aminobutyraldehyde:NAD+ oxidoreductase, EC 1.2.1.3
   4-Aminobutanal + H2O + NADP+ <=> 4-Aminobutanoate + 2 H+ + NADPH  (cytosol)
   Genes: k141_133_5
Subsystem: Urea cycle and metabolism of amino groups

1. 4 hydroxy benzyl alcohol dehydrogenase
   4-Hydroxy-benzyl alcohol + NAD+ <=> 4-Hydroxybenzaldehyde + H+ + NADH  (cytosol)
Subsystem: Cofactor and Prosthetic Group Biosynthesis, Thiamine Metabolism

1. 6 aminopenicillanic acid transport via outer membrane porin
   6 Aminopenicillanic acid [extracellular space] <=> 6 Aminopenicillanic acid [periplasm]
   Genes: k141_128_165 or k141_48_9 or k141_70_22 or k141_74_5
2. Penicillin transport via outer membrane porin
   Penicillin G C16H18N2O4S [extracellular space] <=> Penicillin G C16H18N2O4S [periplasm]
   Genes: k141_128_165 or k141_48_9 or k141_70_22 or k141_74_5
Subsystem: penicillin breakdown

1. Acetoacetyl CoA reductase, EC 1.1.1.36
   Acetoacetyl-CoA + H+ + NADPH <=> (R)-3-Hydroxybutyryl-CoA + NADP+  (cytosol)
   Genes: k141_72_111
Subsystem: PHB byosynthesis

1. Phosphoacetylglucosamine mutase, EC 5.4.2.3
   N-Acetyl-D-glucosamine 6-phosphate <=> N-Acetyl-D-glucosamine 1-phosphate  (cytosol)
   Genes: k141_7_88
Subsystem: Aminosugars metabolism

1. Acetolactate synthase (step 2)
   2-(alpha-Hydroxyethyl)thiamine diphosphate + Pyruvate => (S)-2-Acetolactate + Thiamine diphosphate  (cytosol)
   Genes: k141_35_27 or k141_35_60 or k141_35_61
Subsystem: Amino acid metabolism: Valine, Leucine and Isoleucine biosynthesis

1. Acetoin dehydrogenase
   R Acetoin + CoA + NAD+ => Acetaldehyde + Acetyl-CoA + H+ + NADH  (cytosol)
   Genes: k141_107_109 or k141_35_25
Subsystem: Alternate Carbon, Butanediol Metabolism

1. MNXR85327, EC 3.5.1.90
   Adenosyl cobinamide + H2O <=> Adenosyl-cobyric acid + 1-Aminopropan-2-ol  (cytosol)
Subsystem: Vitamins & Cofactor Biosynthesis

1. 4 amino 5 hydroxymethyl 2 methylpyrimidine synthetase
   5-amino-1-(5-phospho-D-ribosyl)imidazole + H2O => 4-Amino-5-hydroxymethyl-2-methylpyrimidine + Glycolaldehyde + 0.5 O2 + Phosphate  (cytosol)
   Genes: k141_85_13
2. Biotin synthase, EC 2.8.1.6
   Dethiobiotin + 2 Sulfur => Biotin + Hydrogen sulfide  (cytosol)
   Genes: k141_74_206
Subsystem: Coenzymes and prosthetic groups

1. Phosphoribosylaminoimidazole carboxylase, EC 4.1.1.21
   5-amino-1-(5-phospho-D-ribosyl)imidazole + CO2 <=> 5-amino-1-(5-phospho-D-ribosyl)imidazole-4-carboxylate + H+  (cytosol)
   Genes: k141_111_47 or (k141_111_47 and k141_111_48)
Subsystem: IMP Biosynthesis

1. Branched-chain-amino-acid transaminase
   (S)-3-Methyl-2-oxopentanoate + L-Glutamate <=> 2-Oxoglutarate + L-Isoleucine  (cytosol)
   Genes: k141_88_6
2. D-alanine transaminase, EC 2.6.1.21
   2-Oxoglutarate + D-Alanine <=> D-Glutamate + Pyruvate  (cytosol)
   Genes: k141_104_96 or k141_88_6
Subsystem: Stickland Reaction

1. S-adenosylmethione:2-demthylmenaquinone methyltransferase (menaquinone 8)
   2-Demethylmenaquinone 8 + S-Adenosyl-L-methionine + H+ => S-Adenosyl-L-homocysteine + Menaquinol 8  (cytosol)
   Genes: k141_88_69
Subsystem: Ubiquinone Biosynthesis

1. Nalpha-(beta-alanyl)-L-histidine hydrolase IR
   L-Carnosine + H2O => Beta-Alanine + L-Histidine  (cytosol)
   Genes: k141_70_18
2. B alanine pyruvate aminotransferase, EC 2.6.1.18
   Beta-Alanine + Pyruvate <=> L-Alanine + Malonate semialdehyde  (cytosol)
   Genes: k141_74_207
Subsystem: beta-Alanine metabolism

1. ATP:pantetheine-4'-phosphate adenylyltransferase, EC 2.7.7.3
   ATP + H+ + Pantetheine 4'-phosphate => Dephospho-CoA + Diphosphate  (cytosol)
   Genes: k141_64_40
Subsystem: Cofactor and Prosthetic Group Biosynthesis, Pantothenate and CoA Biosynthesis

1. Arginase, EC 3.5.3.1
   L-Arginine + H2O => Ornithine + Urea  (cytosol)
   Genes: k141_131_33
Subsystem: Urea cycle/amino group metabolism

1. Arginine/ornithine antiporter
   L-Arginine [extracellular space] + Ornithine [cytosol] <=> L-Arginine [cytosol] + Ornithine [extracellular space]
   Genes: k141_47_111
Subsystem: ARG transport

1. DABA aminotransferase
   L-2,4-Diaminobutanoate + 2-Oxoglutarate + H+ <=> L-Aspartate 4-semialdehyde + L-Glutamate  (cytosol)
   Genes: k141_109_35
2. L aspartate semialdehyde dehydrogenase  NADP
   L-Aspartate 4-semialdehyde + H2O + NADP+ => L-Aspartate + 2 H+ + NADPH  (cytosol)
   Genes: k141_30_7
Subsystem: Alternate Carbon and Nitrogen source, Ectoine Metabolism

1. Catalase, EC 1.11.1.21, 1.11.1.6
   2 Hydrogen peroxide => 2 H2O + O2  (cytosol)
   Genes: k141_147_167 or k141_14_12
2. Superoxide dismutase, EC 1.15.1.1
   2 H+ + 2 Superoxide anion => Hydrogen peroxide + O2  (cytosol)
   Genes: k141_115_60 or k141_47_59
Subsystem: ROS Detoxification

1. CDAPPA HP, EC 3.6.1.26
   CDP-Diacylglycerol Hp specific + H2O => CMP + 2 H+ + Phosphatidic acid Hp specific  (cytosol)
   Genes: k141_115_70
2. DASYN HP, EC 2.7.7.41
   CTP + H+ + Phosphatidic acid Hp specific <=> CDP-Diacylglycerol Hp specific + Diphosphate  (cytosol)
   Genes: k141_114_35
Subsystem: Glycerolipid Synthesis

1. MNXR26399
   Carbon monoxide + 2 Oxidized ferredoxin + H2O <=> CO2 + 2 Reduced ferredoxin + 2 H+  (cytosol)
   Genes: k141_53_30 and k141_53_32
Subsystem: Carbon metabolism

1. Cyanide sulfurtransferase, EC 2.8.1.1
   Hydrogen cyanide + Thiosulfate => H+ + Sulfite + Thiocyanate  (cytosol)
   Genes: k141_104_244 or k141_147_142 or k141_30_14 or k141_56_82
2. 3-Mercaptopyruvate:Cyanide Sulfurtransferase
   Mercaptopyruvate + Sulfite => Pyruvate + Thiosulfate  (cytosol)
   Genes: k141_147_142
Subsystem: Sulfite metabolism

1. Cytochrome c reductase  pqq dependent
   2 Ferricytochrome c C42H52FeN8O6S2 [cytosol] + Reduced pyrroloquinoline-quinone [periplasm] => 2 Ferrocytochrome c C42H53FeN8O6S2 [cytosol] + Pyrroloquinoline-quinone [periplasm]
2. PhenylethylalcoholPQQ oxidoreductase
   Phenylethyl alcohol + Pyrroloquinoline-quinone + H+ => Phenylacetaldehyde + Reduced pyrroloquinoline-quinone  (periplasm)
   Genes: k141_35_17
Subsystem: Aromatic Compounds Degradation, Phenylacetyl CoA Catabolom

1. DHORD3, EC 1.3.3.1
   (S)-Dihydroorotate + Menaquinone 6 => Menaquinol 6 + Orotate  (cytosol)
   Genes: k141_28_90
Subsystem: UTP/CTP de novo Synthesis

1. 1,2-Dihydroxy-1,2-dihydrophenylacetyl-CoA Hydratase/Isomerase/Ketothiolase complex
   1,2-Dihydroxy-1,2-dihydrophenylacetyl-CoA + CoA + 2 H2O => (3S)-3-Hydroxyadipyl-CoA + Acetyl-CoA + Hydrogen + H+  (cytosol)
   Genes: k141_3_1 and k141_3_11 and k141_3_8
2. 3-hydroxyadipyl-CoA dehydrogenase
   (3S)-3-Hydroxyadipyl-CoA => Hydrogen + 3-Oxoadipyl-CoA  (cytosol)
   Genes: k141_3_7 and k141_3_9
Subsystem: Phenylacetyl-CoA pathway

1. 2 5 diketo D gluconate reductase
   2,5-diketo-D-gluconate + H+ + NADPH => 2-Dehydro-D-gluconate + NADP+  (cytosol)
   Genes: k141_139_2
Subsystem: Alternate Carbon, Ascorbate and Aldarate Metabolism

1. Enolase-phosphatase E1, EC 3.1.3.77
   2,3-diketo-5-methylthio-1-phosphopentane + H2O => 1,2-Dihydroxy-5-(methylthio)pent-1-en-3-one + Phosphate  (cytosol)
Subsystem: Methionine Salvage

1. Formate dehydrogenase, EC 1.2.1.2
   Formate + NAD+ => CO2 + NADH  (cytosol)
   Genes: k141_104_206 or k141_113_59 or k141_47_128 or k141_47_194 or k141_70_60 or k141_72_183 or (k141_115_50 and k141_47_194) or (k141_115_45 and k141_115_46 and k141_115_47 and k141_115_48)
Subsystem: Methane metabolism

1. Ferredoxin---NADP+ reductase, EC 1.18.1.2
   2 Reduced ferredoxin + H+ + NADP+ <=> 2 Oxidized ferredoxin + NADPH  (cytosol)
   Genes: k141_107_107 or (k141_107_107 and k141_28_88)
Subsystem: Photosynthesis

1. Farnesyltranstransferase, EC 2.5.1.29
   Farnesyl diphosphate + Isopentenyl diphosphate => Geranylgeranyl diphosphate + Diphosphate  (cytosol)
   Genes: k141_114_33 or k141_145_78 or k141_7_77
Subsystem: Cholesterol metabolism

1. D-glucarate transport via proton symport, reversible
   D-Glucarate [extracellular space] + H+ [extracellular space] => D-Glucarate [cytosol] + H+ [cytosol]
   Genes: k141_30_131
2. 4-aminobutyrate/glutamate antiport
   4-Aminobutanoate [cytosol] + L-Glutamate [extracellular space] <=> 4-Aminobutanoate [extracellular space] + L-Glutamate [cytosol]
   Genes: k141_18_17
Subsystem: Putative Transporters

1. Glucan hydrolysis by beta-1,4- and beta-1,3 glucosidase
   Beta-1,3/1,4-glucan (Barley, n=4, Glc beta1->3,4 Glc) + 3 H2O => 4 D-Glucose  (cytosol)
   Genes: k141_128_78
2. Glucan hydrolysis by beta-1,4- and beta-1,3 glucosidase
   Beta-1,3/1,4-glucan (Barley, n=6, Glc beta1->3,4 Glc) + 5 H2O => 6 D-Glucose  (cytosol)
   Genes: k141_128_78
Subsystem: Glucan Metabolism

1. Glyoxalase I; Ni-dependent, EC 4.4.1.5
   (R)-S-Lactoylglutathione <=> Reduced glutathione + Methylglyoxal  (cytosol)
   Genes: k141_47_64
Subsystem: Calvin cycle/Pentose phosphate pathway

1. Bidirectional [NiFe] Hydrogenase, EC 1.12.1.3, 1.12.1.5
   H+ + NADPH <=> Hydrogen + NADP+  (cytosol)
   Genes: k141_104_31 and k141_28_63
Subsystem: Hydrogen production

1. Trans-hexaprenyltranstransferase, EC 2.5.1.-
   All trans Hexaprenyl diphosphate + Isopentenyl diphosphate => All-trans-Heptaprenyl diphosphate + Diphosphate  (cytosol)
   Genes: k141_7_77
Subsystem: Teichoic acid biosynthesis

1. Isocitrate dehydrogenase (NAD), EC 1.1.1.286, 1.1.1.41
   Isocitrate + NAD+ <=> 2-Oxoglutarate + CO2 + NADH  (cytosol)
   Genes: k141_137_89
Subsystem: Citrate cycle (TCA cycle)

1. B-ketoacyl synthetase (palmitate, n-C16:0), EC 2.3.1.41, 2.3.1.85
   Acetyl-CoA + 20 H+ + 7 Malonyl CoA + 14 NADPH => 7 CO2 + 8 CoA + 6 H2O + Hexadecanoate (n-C16:0) + 14 NADP+  (cytosol)
   Genes: (k141_137_41 and k141_137_45) or (k141_109_53 and k141_137_42 and k141_137_43 and k141_137_45) or (k141_114_40 and k141_137_41 and k141_137_42 and k141_137_43 and k141_137_45 and k141_47_97)
Subsystem: Fatty acid elongation

1. Laminaribiase
   H2O + Laminaribiose => 2 D-Glucose  (cytosol)
   Genes: k141_128_78
Subsystem: Laminarine Metabolism

1. MCBTS3
   ATP + (R)-3-Hydroxybutanoate + 2 L-Lysine + 2 NADP+ + 3.5 O2 + Octanoyl-CoA (n-C8:0CoA) + Salicylate + L-Serine => ADP + Carboxymycobactin T (R=8 carbon, final carbon is carboxyl group) + CO2 + CoA + 5 H2O + 2 H+ + 2 NADPH + Phosphate  (cytosol)
   Genes: k141_107_30 and k141_107_38
Subsystem: Membrane Metabolism

1. 2-C-methyl-D-erythritol 4-phosphate cytidylyltransferase
   2-C-methyl-D-erythritol 4-phosphate + CTP + H+ => 4-(cytidine 5'-diphospho)-2-C-methyl-D-erythritol + Diphosphate  (cytosol)
   Genes: k141_30_90
Subsystem: Cofactor and Prosthetic Group Biosynthesis, Terpenoid backbone biosynthesis

1. Methylmalonate-semialdehyde dehydrogenase (malonic semialdehyde), EC 1.2.1.18, 1.2.1.27
   CoA + Malonate semialdehyde + NAD+ => Acetyl-CoA + CO2 + NADH  (cytosol)
   Genes: k141_104_172
Subsystem: Inositol Metabolism

1. Mannitol dehydrogenase (fructose), EC 1.1.1.11, 1.1.1.67
   D-Mannitol + NAD+ => D-Fructose + H+ + NADH  (cytosol)
   Genes: k141_72_189
2. Mannitol dehydrogenase, EC 1.1.1.255
   D-Mannitol + NAD+ <=> H+ + D-Mannose + NADH  (cytosol)
   Genes: k141_72_189
Subsystem: Mannitol Metabolism

1. 5, 10 methylenetetrahydrofolate reductase NADPH, EC 1.5.1.20
   2 H+ + 5,10-Methylenetetrahydrofolate + NADPH => 5-Methyltetrahydrofolate + NADP+  (cytosol)
   Genes: k141_113_127
Subsystem: Cofactor biosynthesis: Folate biosynthesis

1. NAR_syn_2
   Reduced ferredoxin + 2 H+ + Nitrate => Oxidized ferredoxin + H2O + Nitrite  (cytosol)
   Genes: k141_47_128
2. NTRARz
   Nitrate + Reduced thioredoxin => H2O + Nitrite + Oxidized thioredoxin  (cytosol)
   Genes: k141_107_50
Subsystem: Nitrite metabolism

1. Ammomnium proton dissociation
   H+ + Ammonia <=> Ammonium  (cytosol)
   Genes: none (spontaneous)
Subsystem: Other

1. Nitrate transport, extracellular
   Nitrate [extracellular space] <=> Nitrate [cytosol]
   Genes: k141_19_5 or k141_72_178
Subsystem: NO3 transport

1. Nucleoside-triphosphatase (ATP), EC 3.6.1.15, 3.6.1.3, 3.6.1.5, 3.6.1.8, 3.6.3.1, 3.6.3.10, 3.6.3.11, 3.6.3.12, 3.6.3.14, 3.6.3.15, 3.6.3.16, 3.6.3.17, 3.6.3.18, 3.6.3.19, 3.6.3.2, 3.6.3.20, 3.6.3.21, 3.6.3.22, 3.6.3.23, 3.6.3.24, 3.6.3.25, 3.6.3.26, 3.6.3.27, 3.6.3.28, 3.6.3.29, 3.6.3.3, 3.6.3.30, 3.6.3.31, 3.6.3.32, 3.6.3.33, 3.6.3.34, 3.6.3.35, 3.6.3.36, 3.6.3.37, 3.6.3.38, 3.6.3.39, 3.6.3.4, 3.6.3.40, 3.6.3.41, 3.6.3.42, 3.6.3.43, 3.6.3.44, 3.6.3.46, 3.6.3.47, 3.6.3.48, 3.6.3.49, 3.6.3.5, 3.6.3.50, 3.6.3.51, 3.6.3.52, 3.6.3.53, 3.6.3.54, 3.6.3.6, 3.6.3.7, 3.6.3.8, 3.6.3.9, 3.6.4.1, 3.6.4.10, 3.6.4.11, 3.6.4.12, 3.6.4.13, 3.6.4.2, 3.6.4.3, 3.6.4.4, 3.6.4.5, 3.6.4.6, 3.6.4.7, 3.6.4.8, 3.6.4.9
   ATP + H2O => ADP + H+ + Phosphate  (cytosol)
   Genes: k141_35_123 or k141_72_28
2. ATP maintenance requirement, EC 3.6.1.15, 3.6.1.3, 3.6.1.5
   ATP + H2O => ADP + H+ + Phosphate  (cytosol)
Subsystem: Biomass and maintenance functions

1. PC2DHG
   Dihydrosirohydrochlorin + NADP+ => H+ + NADPH + Sirohydrochlorin  (cytosol)
   Genes: k141_56_31
Subsystem: Porphyrin and chlorophyll metabolism

1. Pyruvate dehydrogenase (lipoamide), EC 1.2.4.1
   H+ + Lipoamide + Pyruvate => S-Acetyldihydrolipoamide + CO2  (cytosol)
   Genes: k141_35_27 or (k141_163_22 and k141_35_27) or (k141_163_22 and k141_35_27 and k141_70_53)
2. Pyruvate dehydrogenase (dihydrolipoamide) reversible, EC 2.3.1.12, 2.3.1.168
   S-Acetyldihydrolipoamide + CoA <=> Acetyl-CoA + Dihydrolipoamide  (cytosol)
   Genes: k141_163_22 or k141_35_26
Subsystem: Gluconeogenesis

1. Phosphoenolpyruvate carboxylase
   Bicarbonate + Phosphoenolpyruvate => Oxaloacetate + Phosphate  (cytosol)
   Genes: k141_14_25
Subsystem: Pyruvate metabolism/TCA Reactions

1. PHCHGS
   L 1 Pyrroline 3 hydroxy 5 carboxylate + H2O + H+ <=> L 4 Hydroxyglutamate semialdehyde  (cytosol)
Subsystem: Glyoxylate Biosynthesis

1. L Phenylalanine tetrahydrobiopterinoxygen oxidoreductase  Tetrahydromonapterin
   O2 + L-Phenylalanine + Tetrahydromonapterin => Dihydromonapterin + H2O + L-Tyrosine  (cytosol)
Subsystem: Aromatic Compounds Degradation, Homogentisate pathway

1. PHNO
   H2O + NAD+ + Phosphonate <=> 3 H+ + NADH + Phosphate  (cytosol)
   Genes: k141_113_43 or k141_113_44
Subsystem: Phosphonate and phosphate metabolism

1. 4'-Phosphopantothenate:L-cysteine ligase, EC 6.3.2.5
   D-4'-Phosphopantothenate + ATP + L-Cysteine => N-((R)-4-Phosphopantothenoyl)-L-cysteine + AMP + H+ + Diphosphate  (cytosol)
   Genes: k141_64_35
Subsystem: CoA Biosynthesis

1. Pseudouridylate synthase
   Alpha-D-Ribose 5-phosphate + Uracil => H2O + Pseudouridine 5 phosphate  (cytosol)
   Genes: k141_137_36 or k141_13_3
Subsystem: Translation

1. Pyridoxine oxidase, EC 1.1.3.12, 1.4.3.5
   O2 + Pyridoxine => Hydrogen peroxide + Pyridoxal  (cytosol)
   Genes: k141_70_59
2. Pyridoxine:NADP+ 4-oxidoreductase, EC 1.1.1.65
   H+ + NADPH + Pyridoxal => NADP+ + Pyridoxine  (cytosol)
   Genes: k141_145_80 or k141_147_129
Subsystem: Vitamin B6 metabolism

1. Raffinose hydrolyzing enzyme, EC 3.2.1.26
   H2O + Raffinose => D-Fructose + Melibiose  (cytosol)
   Genes: k141_104_97
Subsystem: Raffinose Metabolism

1. Superoxide dismutase, EC 1.15.1.1
   2 H+ + 2 Superoxide anion => Hydrogen peroxide + O2  (periplasm)
   Genes: k141_47_69
Subsystem: superoxide radicals degradation

1. Succinate:fumarate antiporter
   Fumarate [extracellular space] + Succinate [cytosol] <=> Fumarate [cytosol] + Succinate [extracellular space]
   Genes: k141_72_5
Subsystem: FUM transport

1. Ferredoxin-sulfite reductase, EC 1.8.7.1
   6 Reduced ferredoxin + 8 H+ + Sulfite => 6 Oxidized ferredoxin + 3 H2O + Hydrogen sulfide  (cytosol)
   Genes: k141_30_107
Subsystem: Sulfur Cysteine and methionine metabolism

1. UDP-N-acetyl-D-glucosamine 2-epimerase (Hydrolysis), EC 3.2.1.183, 5.1.3.14, 5.1.3.7
   H2O + UDP-N-acetyl-D-glucosamine <=> N-Acetyl-D-mannosamine + H+ + UDP  (cytosol)
   Genes: k141_158_25 or k141_88_21
2. UDP-N-acetylglucosamine 4-epimerase, EC 5.1.3.2, 5.1.3.7
   UDP-N-acetyl-D-glucosamine <=> UDP-N-acetyl-D-galactosamine  (cytosol)
   Genes: k141_158_25 or k141_74_222
Subsystem: Aminosugar metabolism

1. Urease, EC 3.5.1.5
   H2O + 2 H+ + Urea => CO2 + 2 Ammonium  (cytosol)
   Genes: k141_30_70
Subsystem: UREA CYCLE